One subsystem of SRR9206008.asm1 (Gibbons-Lab/2021_microbiome_course_data), a genome-scale metabolic model of an organism or community that the file does not name: 7 reactions and 7 genes.
The model file names no subsystems; reactions are grouped by the subsystem or pathway that their identifiers have in BiGG, VMH, KEGG or MetaCyc, so a group may be only a fragment of its pathway.

- 4-aminobenzoate-glutamate [extracellular space] + H+ [extracellular space] => 4-aminobenzoate-glutamate [cytosol] + H+ [cytosol]. ABG4t2, encoded by k141_48_90 or k141_73_61.
- Calcium [cytosol] + Sodium [extracellular space] <=> Calcium [extracellular space] + Sodium [cytosol]. CAt6, encoded by k141_1_118. Rhea 29255, 29256; MetaNetX MNXR96460.
- Chorismate [extracellular space] + H+ [extracellular space] => Chorismate [cytosol] + H+ [cytosol]. Chorismate transport inout via proton symport, no gene assigned. MetaNetX MNXR96710.
- Beta D-Galactose [extracellular space] + H+ [extracellular space] => Beta D-Galactose [cytosol] + H+ [cytosol]. GALt2_3, no gene assigned.
- H+ [extracellular space] + Sodium [extracellular space] => H+ [cytosol] + Sodium [cytosol]. NAt6, encoded by k141_45_197 or k141_73_146.
- H+ [extracellular space] + D-Sorbitol [extracellular space] => H+ [cytosol] + D-Sorbitol [cytosol]. D sorbitol transport in via proton symport, encoded by k141_33_170. MetaNetX MNXR104291.
- Sodium [extracellular space] + Phosphate [extracellular space] => Sodium [cytosol] + Phosphate [cytosol]. Major Facilitator(MFS) TCDB:2.A.1.14.6, encoded by k141_4_18. MetaNetX MNXR102849.

Genes: k141_48_90, k141_73_61, k141_1_118, k141_45_197, k141_73_146, k141_33_170, k141_4_18

Subsystem: Secondary transporters